One subsystem of KBase model GCF_001051995.2, a genome-scale metabolic model of Thauera humireducens: 3 reactions and 2 genes.
The model file names no subsystems; reactions are grouped by the subsystem or pathway that their identifiers have in BiGG, VMH, KEGG or MetaCyc, so a group may be only a fragment of its pathway.

- 2 Geranylgeranyl diphosphate -> PPi + H+ + Prephytoene diphosphate in the cytosol. Geranylgeranyl-diphosphate:geranylgeranyl-diphosphate geranylgeranyltransferase (EC 2.5.1.32, 2.5.1.99), encoded by AC731_RS05005 and AC731_RS05000.
- Prephytoene diphosphate -> PPi + H+ + 15-cis-Phytoene in the cytosol. prephytoene diphosphate:geranylgeranyl-diphosphate geranylgeranyltransferase (EC 2.5.1.32), encoded by AC731_RS05005 and AC731_RS05000.
- Prephytoene diphosphate -> PPi + H+ + Phytoene in the cytosol. prephytoene diphosphate:geranylgeranyl-diphosphate geranylgeranyltransferase (EC 2.5.1.32), encoded by AC731_RS05005 and AC731_RS05000.

Subsystem: Carotenoid biosynthesis